SRR9274939.asm1 (Gibbons-Lab/2021_microbiome_course_data), a genome-scale metabolic model of an organism or community that the file does not name: subsystems with one or two reactions
The model file names no subsystems; reactions are grouped by the subsystem or pathway that their identifiers have in BiGG, VMH, KEGG or MetaCyc, so a group may be only a fragment of its pathway.

1 2 Propanediol Catabolism
- (R)-Propane-1,2-diol -> H2O + Propanal in the cytosol. R Propane 1 2 diol dehydratase, no gene assigned.

Pantothenate and CoA biosynthesis
- 2-Dehydropantoate <-> 3-Methyl-2-oxobutanoate + Formaldehyde in the cytosol. 2-dehydropantoate formaldehyde-lyase (3-methyl-2-oxobutanoate-forming) (EC 2.1.2.11, 4.1.2.12), no gene assigned.

Ubiquinone and other terpenoid-quinone biosynthesis
- 2-Oxoglutarate + H+ + Isochorismate <-> 2-Succinyl-6-hydroxy-2,4-cyclohexadiene-1-carboxylate + CO2 + Pyruvate in the cytosol. 2 succinyl 6 hydroxy 2 4 cyclohexadiene 1 carboxylate synthase (EC 2.2.1.9, 2.5.1.64, 4.1.1.71, 4.1.3.-, 4.2.99.20), no gene assigned.
- All-trans-Heptaprenyl diphosphate + Isopentenyl diphosphate -> All-trans-Octaprenyl diphosphate + Diphosphate in the cytosol. R05611, no gene assigned.

Aromatic Compounds Degradation, B Ketoadipate pathway
- 3-Oxoadipate + Succinyl-CoA -> 3-Oxoadipyl-CoA + Succinate in the cytosol. 3-oxoadipate CoA-transferase (EC 2.8.3.6), no gene assigned.

Benzoate degradation
- CoA + 3-Oxoadipyl-CoA -> Acetyl-CoA + Succinyl-CoA in the cytosol. 3-oxoadipyl-CoA thiolase (EC 2.3.1.16, 2.3.1.174), no gene assigned.

Urea cycle and metabolism of amino groups
- 4-Aminobutanal + H2O + NADP+ <-> 4-Aminobutanoate + 2 H+ + NADPH in the cytosol. 4-Aminobutyraldehyde:NAD+ oxidoreductase (EC 1.2.1.3), encoded by k141_45_31.

Aromatic Acid Breakdown
- 4-Hydroxyphenylacetaldehyde + H2O + NAD+ <-> 4-Hydroxyphenylacetate + 2 H+ + NADH in the cytosol. Aldehyde dehydrogenase  4 hydroxyphenylacetaldehyde  NAD (EC 1.2.1.53), encoded by k141_45_31.

Aminosugars metabolism
- N-Acetyl-D-glucosamine 6-phosphate <-> N-Acetyl-D-glucosamine 1-phosphate in the cytosol. Phosphoacetylglucosamine mutase (EC 5.4.2.3), encoded by k141_52_23.

Selenoamino acid metabolism
- O-Acetyl-L-serine + Selenide -> Acetate + Selenocysteine in the cytosol. O3-Acetyl-L-serine acetate-lyase (adding hydrogen sulfide), cytosol (EC 2.5.1.47), encoded by k141_52_54.
- NADPH + Selenocysteine -> L-Alanine + NADP+ + Selenide in the cytosol. Selenocysteine lyase (nadph), encoded by k141_38_71.

Alternate Carbon, Butanediol Metabolism
- R Acetoin + CoA + NAD+ -> Acetaldehyde + Acetyl-CoA + H+ + NADH in the cytosol. Acetoin dehydrogenase, encoded by k141_38_106.

Pyruvate Met
- Acetyl phosphate + H2O -> Acetate + H+ + Phosphate in the cytosol. Acylphosphatase (2) (EC 3.6.1.7), encoded by k141_56_43.

aminophosphonate metabolism
- 2-Aminoethylphosphonate + Pyruvate -> Phosphonoacetaldehyde + L-Alanine + H+ in the cytosol. 2 aminoethylphosphonate pyruvate transaminase (EC 2.6.1.37), no gene assigned.

Coenzymes and prosthetic groups
- 5-amino-1-(5-phospho-D-ribosyl)imidazole + H2O -> 4-Amino-5-hydroxymethyl-2-methylpyrimidine + Glycolaldehyde + 0.5 O2 + Phosphate in the cytosol. 4 amino 5 hydroxymethyl 2 methylpyrimidine synthetase, encoded by k141_26_215.

Amino acid metabolism: Cysteine and Methionine metabolism
- O Acetyl L homoserine + Hydrogen sulfide -> Acetate + L-Homocysteine + H+ in the cytosol. O-aceytlhomoserine thiol lyase, encoded by k141_19_10.

IMP Biosynthesis
- 5-amino-1-(5-phospho-D-ribosyl)imidazole + CO2 <-> 5-amino-1-(5-phospho-D-ribosyl)imidazole-4-carboxylate + H+ in the cytosol. Phosphoribosylaminoimidazole carboxylase (EC 4.1.1.21), encoded by k141_45_25 or k141_45_26 or (k141_45_25 and k141_45_26).

Stickland Reaction
- (S)-3-Methyl-2-oxopentanoate + L-Glutamate <-> 2-Oxoglutarate + L-Isoleucine in the cytosol. Branched-chain-amino-acid transaminase, encoded by k141_38_88.
- 2-Oxoglutarate + D-Alanine <-> D-Glutamate + Pyruvate in the cytosol. D-alanine transaminase (EC 2.6.1.21), encoded by k141_60_70.

Glycerolipid metabolism
- D-Glyceraldehyde + H+ + NADPH <-> Glycerol + NADP+ in the cytosol. Alcohol dehydrogenase  glycerol  NADP (EC 1.1.1.2, 1.1.1.21, 1.1.1.372, 1.1.1.72), encoded by k141_27_150 or k141_27_59 or k141_30_5 or k141_37_57 or k141_45_43 or k141_56_45.
- D-Glyceraldehyde + H2O + NAD+ -> (R)-Glycerate + 2 H+ + NADH in the cytosol. D-Glyceraldehyde dehydrogenase (EC 1.2.1.3), encoded by k141_45_31.

Lysine degradation
- H2O + (S)-Methylmalonate semialdehyde + NAD+ <-> 2 H+ + Methylmalonate + NADH in the cytosol. ALDH_1, no gene assigned.
- Glutaryl-CoA mitochondria <-> Crotonoyl-CoA + CO2 + H+ in the cytosol. GCDH, no gene assigned.

Other Amino Acid Metabolism
- Acetamide + H2O -> Acetate + Ammonium in the cytosol. Amidase (EC 3.5.1.4), encoded by k141_25_62.
- Choline + NAD+ -> Betaine aldehyde + H+ + NADH in the cytosol. Choline dehydrogenase (EC 1.1.1.1), encoded by k141_27_150 or k141_27_59.

Phenylalanine, tyrosine and tryptophan biosynthesis
- Chorismate + Ammonium -> Anthranilate + H2O + H+ + Pyruvate in the cytosol. Anthranilate synthase 2 (EC 4.1.3.27), encoded by k141_5_28 or k141_7_20 or (k141_5_28 and k141_7_20).

beta-Alanine metabolism
- Beta-Alanine + Pyruvate <-> L-Alanine + Malonate semialdehyde in the cytosol. B alanine pyruvate aminotransferase (EC 2.6.1.18), encoded by k141_16_14.

Cofactor and Prosthetic Group Biosynthesis, Pantothenate and CoA Biosynthesis
- ATP + H+ + Pantetheine 4'-phosphate -> Dephospho-CoA + Diphosphate in the cytosol. ATP:pantetheine-4'-phosphate adenylyltransferase (EC 2.7.7.3), encoded by k141_65_6.

Cell Envelope Biosynthesis, Cellulose Metabolism
- Cellobiose + H2O -> 2 D-Glucose in the periplasm. Beta glucosidase  periplasmic, encoded by k141_26_30.

Other function
- Choline + FAD -> Betaine aldehyde + FADH2 in the cytosol. Choline dehydrogenase  FAD dependent (EC 1.1.99.1), encoded by k141_27_181.

Carbon metabolism
- Carbon monoxide + 2 Oxidized ferredoxin + H2O <-> CO2 + 2 Reduced ferredoxin + 2 H+ in the cytosol. MNXR26399, no gene assigned.

Alternate Carbon and Nitrogen source, Ectoine Metabolism
- L-2,4-Diaminobutanoate + 2-Oxoglutarate + H+ <-> L-Aspartate 4-semialdehyde + L-Glutamate in the cytosol. DABA aminotransferase, encoded by k141_16_14.

One carbon pool by folate
- 7,8-Dihydrofolate + H+ + NADH -> NAD+ + 5,6,7,8-Tetrahydrofolate in the cytosol. Dihydrofolate reductase (NAD+) (EC 1.5.1.3), encoded by k141_27_142.
- S Aminomethyldihydrolipoylprotein CH6NS2X + 5,6,7,8-Tetrahydrofolate -> Dihydrolipolprotein H2S2X + 5,10-Methylenetetrahydrofolate + Ammonium in the cytosol. Glycine cleavage complex (EC 2.1.2.10), no gene assigned.

Alternate Carbon, Ascorbate and Aldarate Metabolism
- 2,5-diketo-D-gluconate + H+ + NADPH -> 2-Dehydro-D-gluconate + NADP+ in the cytosol. 2 5 diketo D gluconate reductase, encoded by k141_56_45.
- D-Glucuronate + H2O + NAD+ <-> D-Glucarate + 2 H+ + NADH in the cytosol. Glucoronate dehydrogenase, no gene assigned.

Alternate Carbon and Nitrogen source, D Amino acids Metabolism
- L-Methionine <-> D-Methionine in the cytosol. Methionine racemase, no gene assigned.

NAD Metabolism
- Deamino-NAD+ + H2O -> AMP + 2 H+ + Nicotinate D-ribonucleotide in the cytosol. Deamino-NAD+ nucleotidohydrolase (EC 3.6.1.22, 3.6.1.9), encoded by k141_6_18.
- ATP + Deamino-NAD+ + L-Glutamine + H2O -> AMP + L-Glutamate + H+ + NAD+ + Diphosphate in the cytosol. Nicotinate-mononucleotide adenylyltransferase (EC 6.3.5.1), encoded by k141_1_14.

Pyrimidine catabolism
- 5,6-dihydrouracil + NADP+ <-> H+ + NADPH + Uracil in the cytosol. Dihydrouracil dehydrogenase (NADP) (EC 1.3.1.2), encoded by k141_37_40 or (k141_2_77 and k141_37_40).

Methionine Salvage
- 2,3-diketo-5-methylthio-1-phosphopentane + H2O -> 1,2-Dihydroxy-5-(methylthio)pent-1-en-3-one + Phosphate in the cytosol. Enolase-phosphatase E1 (EC 3.1.3.77), no gene assigned.

Membrane bioenergetics
- FMN C17H19N4O9P + H+ + NADPH -> Flavin mononucleotide reduced C17H21N4O9P + NADP+ in the cytosol. FMN reductase  NADPH dependent, no gene assigned.

Cholesterol metabolism
- Farnesyl diphosphate + Isopentenyl diphosphate -> Geranylgeranyl diphosphate + Diphosphate in the cytosol. Farnesyltranstransferase (EC 2.5.1.29), encoded by k141_26_201 or k141_60_75.
- Acetoacetyl-CoA + Acetyl-CoA + H2O -> CoA + H+ + Hydroxymethylglutaryl CoA in the cytosol. Hydroxymethylglutaryl CoA synthase (EC 2.3.3.10), no gene assigned.

Energy Production and Conversion
- Glyceraldehyde 3-phosphate + NAD+ + Phosphate -> 3-Phospho-D-glyceroyl phosphate + NADH + H+ in the cytosol. Glyceraldehyde-3-phosphate dehydrogenase, encoded by k141_60_139.
- ATP + D-Ribulose -> ADP + D-Ribulose 5-phosphate + H+ in the cytosol. D-ribulokinase (reversible), no gene assigned.

Glucan Metabolism
- Beta-1,3/1,4-glucan (Barley, n=4, Glc beta1->3,4 Glc) + 3 H2O -> 4 D-Glucose in the cytosol. Glucan hydrolysis by beta-1,4- and beta-1,3 glucosidase, encoded by k141_26_30 or k141_26_52.
- Beta-1,3/1,4-glucan (Barley, n=6, Glc beta1->3,4 Glc) + 5 H2O -> 6 D-Glucose in the cytosol. Glucan hydrolysis by beta-1,4- and beta-1,3 glucosidase, encoded by k141_26_30 or k141_26_52.

Glutathione metabolism
- 2 Reduced glutathione + Hydrogen peroxide -> Oxidized glutathione + 2 H2O in the cytosol. Glutathione peridoxase (EC 1.11.1.9), encoded by k141_16_7.

Hydrogen production
- H+ + NADPH <-> Hydrogen + NADP+ in the cytosol. Bidirectional [NiFe] Hydrogenase (EC 1.12.1.3, 1.12.1.5), no gene assigned.

Lipids
- 3-Hydroxy-2-methylpropanoate + NAD+ -> H+ + S Methylmalonate semialdehyde + NADH in the cytosol. 3 hydroxyacyl CoA dehydrogenase, no gene assigned.
- Acetyl-CoA + 17 H+ + 6 Malonyl CoA + 12 NADPH -> 6 CO2 + 7 CoA + 5 H2O + 12 NADP+ + Tetradecanoate (n-C14:0) in the cytosol. B-ketoacyl synthetase (n-C14:0) (EC 2.3.1.41), encoded by k141_2_41.

Phenylacetyl-CoA pathway
- (3S)-3-Hydroxyadipyl-CoA -> Hydrogen + 3-Oxoadipyl-CoA in the cytosol. 3-hydroxyadipyl-CoA dehydrogenase, encoded by k141_26_161.

Sulfite metabolism
- Mercaptopyruvate + Sulfite -> Pyruvate + Thiosulfate in the cytosol. 3-Mercaptopyruvate:Cyanide Sulfurtransferase, no gene assigned.

Citrate cycle (TCA cycle)
- Isocitrate + NAD+ <-> 2-Oxoglutarate + CO2 + NADH in the cytosol. Isocitrate dehydrogenase (NAD) (EC 1.1.1.286, 1.1.1.41), encoded by k141_6_14.

Fatty acid elongation
- Acetyl-CoA + 20 H+ + 7 Malonyl CoA + 14 NADPH -> 7 CO2 + 8 CoA + 6 H2O + Hexadecanoate (n-C16:0) + 14 NADP+ in the cytosol. B-ketoacyl synthetase (palmitate, n-C16:0) (EC 2.3.1.41, 2.3.1.85), encoded by k141_2_41.

L-alpha-aminoadipic acid (L-AAA) biosynthesis
- 2-Oxoglutarate + L-Lysine <-> L 2 Aminoadipate 6 semialdehyde + L-Glutamate in the cytosol. R00457, no gene assigned.

Laminarine Metabolism
- H2O + Laminaribiose -> 2 D-Glucose in the cytosol. Laminaribiase, encoded by k141_26_30 or k141_26_52.

Mannan Metabolism
- H2O + Mannotriose (beta-1,4) -> D-Mannose + Mannobiose (beta-1,4) in the cytosol. Mannase, no gene assigned.
- H2O + Mannobiose (beta-1,4) -> 2 D-Mannose in the cytosol. Mannase, no gene assigned.

Terpenoid backbone biosynthesis
- 2-C-methyl-D-erythritol 2,4-cyclodiphosphate + Reduced ferredoxin + H+ <-> Oxidized ferredoxin + 1-hydroxy-2-methyl-2-(E)-butenyl 4-diphosphate + H2O in the cytosol. MECDPDH4E, encoded by k141_26_198.
- 2-C-methyl-D-erythritol 2,4-cyclodiphosphate + NADPH -> 1-hydroxy-2-methyl-2-(E)-butenyl 4-diphosphate + H2O + NADP+ in the cytosol. 2C-methyl-D-erythritol 2,4 cyclodiphosphate dehydratase, encoded by k141_26_198.

Inositol phosphate metabolism
- D-Glucose 6-phosphate <-> 1D-myo-Inositol 3-phosphate in the cytosol. 1D-myo-inositol-3-phosphate lyase (isomerizing) (EC 5.5.1.4), no gene assigned.
- H2O + 1D-myo-Inositol 3-phosphate -> Myo-Inositol + Phosphate in the cytosol. 1D-myo-Inositol 3-phosphate phosphohydrolase (EC 3.1.3.25), encoded by k141_26_84.

Propanoate metabolism
- CoA + (S)-Methylmalonate semialdehyde + NAD+ -> CO2 + NADH + Propanoyl-CoA in the cytosol. (S)-Methylmalonate semialdehyde:NAD+ oxidoreductase (CoA-propanoylating) (EC 1.2.1.27), no gene assigned.
- ATP + Bicarbonate + Propanoyl-CoA -> ADP + H+ + (S)-Methylmalonyl-CoA + Phosphate in the cytosol. Propionyl-CoA carboxylase (EC 6.4.1.3), encoded by k141_27_8 or (k141_27_7 and k141_27_8).

Mannitol Metabolism
- D-Mannitol + NAD+ -> D-Fructose + H+ + NADH in the cytosol. Mannitol dehydrogenase (fructose) (EC 1.1.1.11, 1.1.1.67), encoded by k141_27_51.
- D-Mannitol + NAD+ <-> H+ + D-Mannose + NADH in the cytosol. Mannitol dehydrogenase (EC 1.1.1.255), encoded by k141_27_51.

Sulfur metabolism
- Methanethiol + 3 H2O + 3 NADP+ <-> 4 H+ + Methanesulfonate + 3 NADPH in the cytosol. Metanesulfonate reductase  NADPH2 (EC 1.8.2.2), no gene assigned.
- 2 H+ + Adenosine 3',5'-bisphosphate + Sulfate <-> H2O + 3'-Phosphoadenylyl sulfate in the cytosol. PAPSSH (EC 3.6.2.2), no gene assigned.

Channel-type facilitator
- Nitrite [cytosol] <-> Nitrite [extracellular space]. Nitrite transport, extracellular, no gene assigned.
- Zinc [extracellular space] -> Zinc [cytosol]. Cation Diffusion Facilitator (Cdf) Tcdb:2.A.4.2.3, encoded by k141_26_42 or k141_60_53.

Other
- H+ + Ammonia <-> Ammonium in the cytosol. Ammomnium proton dissociation, spontaneous (no gene).

NO3 transport
- Nitrate [extracellular space] <-> Nitrate [cytosol]. Nitrate transport, extracellular, no gene assigned.

Biomass and maintenance functions
- ATP + H2O -> ADP + H+ + Phosphate in the cytosol. Nucleoside-triphosphatase (ATP) (EC 3.6.1.15, 3.6.1.3, 3.6.1.5, 3.6.1.8, 3.6.3.1, 3.6.3.10, 3.6.3.11, 3.6.3.12, 3.6.3.14, 3.6.3.15, 3.6.3.16, 3.6.3.17, 3.6.3.18, 3.6.3.19, 3.6.3.2, 3.6.3.20, 3.6.3.21, 3.6.3.22, 3.6.3.23, 3.6.3.24, 3.6.3.25, 3.6.3.26, 3.6.3.27, 3.6.3.28, 3.6.3.29, 3.6.3.3, 3.6.3.30, 3.6.3.31, 3.6.3.32, 3.6.3.33, 3.6.3.34, 3.6.3.35, 3.6.3.36, 3.6.3.37, 3.6.3.38, 3.6.3.39, 3.6.3.4, 3.6.3.40, 3.6.3.41, 3.6.3.42, 3.6.3.43, 3.6.3.44, 3.6.3.46, 3.6.3.47, 3.6.3.48, 3.6.3.49, 3.6.3.5, 3.6.3.50, 3.6.3.51, 3.6.3.52, 3.6.3.53, 3.6.3.54, 3.6.3.6, 3.6.3.7, 3.6.3.8, 3.6.3.9, 3.6.4.1, 3.6.4.10, 3.6.4.11, 3.6.4.12, 3.6.4.13, 3.6.4.2, 3.6.4.3, 3.6.4.4, 3.6.4.5, 3.6.4.6, 3.6.4.7, 3.6.4.8, 3.6.4.9), encoded by k141_2_48.
- ATP + H2O -> ADP + H+ + Phosphate in the cytosol. ATP maintenance requirement (EC 3.6.1.15, 3.6.1.3, 3.6.1.5), no gene assigned.

Nitrite metabolism
- Nitrate + Reduced thioredoxin -> H2O + Nitrite + Oxidized thioredoxin in the cytosol. NTRARz, encoded by k141_16_7.

ORN transport
- ATP [cytosol] + H2O [cytosol] + Ornithine [extracellular space] -> ADP [cytosol] + H+ [cytosol] + Ornithine [cytosol] + Phosphate [cytosol]. Ornithine transport via ABC system (EC 3.6.3.21), encoded by k141_26_178.

TCA cycle
- ATP + Bicarbonate + Pyruvate -> ADP + H+ + Oxaloacetate + Phosphate in the cytosol. Pyruvate carboxylase (EC 6.4.1.1), encoded by k141_27_7.
- Dihydrolipoamide + NAD+ -> H+ + Lipoamide + NADH in the cytosol. Pyruvate dehydrogenase (dihydrolipoamide dehydrogenase) reversible (EC 1.8.1.4), encoded by k141_27_105 or k141_45_83.

Gluconeogenesis
- H+ + Lipoamide + Pyruvate -> S-Acetyldihydrolipoamide + CO2 in the cytosol. Pyruvate dehydrogenase (lipoamide) (EC 1.2.4.1), encoded by k141_27_105.
- S-Acetyldihydrolipoamide + CoA <-> Acetyl-CoA + Dihydrolipoamide in the cytosol. Pyruvate dehydrogenase (dihydrolipoamide) reversible (EC 2.3.1.12, 2.3.1.168), no gene assigned.

Phenylalanine metabolism
- H2O + O2 + Phenethylamine -> Hydrogen peroxide + Ammonium + Phenylacetaldehyde in the cytosol. Phenethylamine oxidase (EC 1.4.3.21, 1.4.3.22, 1.4.3.4, 1.4.3.6), no gene assigned.

Aromatic Compounds Degradation, Phenylacetyl CoA Catabolom
- H2O + Phenethylamine + Pyrroloquinoline-quinone -> Ammonium + Phenylacetaldehyde + Reduced pyrroloquinoline-quinone in the periplasm. Phenethylamine pqq  oxidoreductase  deaminating, no gene assigned.

Pyruvate metabolism/TCA Reactions
- Bicarbonate + Phosphoenolpyruvate -> Oxaloacetate + Phosphate in the cytosol. Phosphoenolpyruvate carboxylase, encoded by k141_7_34.

Phosphonate and phosphate metabolism
- Phosphonoacetaldehyde + H2O + H+ + NAD+ -> NADH + Phosphonoacetate in the cytosol. PHHL2, encoded by k141_45_31.
- H2O + Phosphonoacetate <-> Acetate + 3 H+ + Phosphate in the cytosol. PHHL, no gene assigned.

Calvin cycle/Pentose phosphate pathway
- D-Fructose 6-phosphate + Phosphate -> Acetyl phosphate + D-Erythrose 4-phosphate + H2O in the cytosol. Phosphoketolase (fructose-6-phosphate utilizing), encoded by k141_1_21.

Inorganic polyphosphates metabolism
- 47 GDP + Polyphosphate 50 -> 47 GTP + Inorganic triphosphate in the cytosol. Polyphosphate utilization  GDP dependent, encoded by k141_10_14.
- 47 ATP + Inorganic triphosphate <-> 47 ADP + Polyphosphate 50 in the cytosol. Polyphosphate kinase  PolyP synthesis, encoded by k141_10_14.

CoA Biosynthesis
- D-4'-Phosphopantothenate + ATP + L-Cysteine -> N-((R)-4-Phosphopantothenoyl)-L-cysteine + AMP + H+ + Diphosphate in the cytosol. 4'-Phosphopantothenate:L-cysteine ligase (EC 6.3.2.5), no gene assigned.

Translation
- Alpha-D-Ribose 5-phosphate + Uracil -> H2O + Pseudouridine 5 phosphate in the cytosol. Pseudouridylate synthase, encoded by k141_26_224 or k141_52_36.

Raffinose Metabolism
- H2O + Raffinose -> D-Fructose + Melibiose in the cytosol. Raffinose hydrolyzing enzyme (EC 3.2.1.26), encoded by k141_26_205.

Alternate Carbon source
- H2O + Raffinose -> D-Fructose + Melibiose in the periplasm. Raffinose hydrolase (EC 3.2.1.26), encoded by k141_26_205.

Oxidoreduction of electron transfer metabolites
- H+ + NADPH + Succinyl-CoA <-> CoA + NADP+ + Succinic semialdehyde in the cytosol. Succinyl-coA reductase (NADPH) (EC 1.2.1.76), encoded by k141_27_59.

Thiamin Biosynthesis
- L-Cysteine + 1-deoxy-D-xylulose + L-Tyrosine -> 4-Hydroxy-benzyl alcohol + 4-Methyl-5-(2-hydroxyethyl)-thiazole + CO2 + H2O + 2 H+ + Ammonium + Pyruvate in the cytosol. THZSN, encoded by k141_45_103.

Aminosugar metabolism
- H2O + UDP-N-acetyl-D-glucosamine <-> N-Acetyl-D-mannosamine + H+ + UDP in the cytosol. UDP-N-acetyl-D-glucosamine 2-epimerase (Hydrolysis) (EC 3.2.1.183, 5.1.3.14, 5.1.3.7), encoded by k141_27_194.
- UDP-N-acetyl-D-glucosamine <-> UDP-N-acetyl-D-galactosamine in the cytosol. UDP-N-acetylglucosamine 4-epimerase (EC 5.1.3.2, 5.1.3.7), encoded by k141_27_121.

Peptidoglycan Metabolism
- Undecaprenyl-diphospho-N-acetylmuramoyl-L-alanyl-gamma-D-glutamyl-L-lysyl-D-alanyl-D-alanine + UDP-N-acetyl-D-glucosamine -> H+ + Undecaprenyl-diphospho-N-acetylmuramoyl-(N-acetylglucosamine)-L-alanyl-gamma-D-glutamyl-L-lysyl-D-alanyl-D-alanine + UDP in the cytosol. UDP-N-acetylglucosamine-N-acetylmuramyl-(pentapeptide)pyrophosphoryl-undecaprenol N-acetylglucosamine transferase (EC 2.4.1.227), encoded by k141_56_13.